One subsystem of KBase model GCF_000015865.1, a genome-scale metabolic model of Acetivibrio thermocellus ATCC 27405: 4 reactions and 4 genes.
The model file names no subsystems; reactions are grouped by the subsystem or pathway that their identifiers have in BiGG, VMH, KEGG or MetaCyc, so a group may be only a fragment of its pathway.

1. 3-Hydroxypropionyl-CoA hydro-lyase, EC 4.2.1.116, 4.2.1.17
   3-Hydroxypropanoyl-CoA ⇌ H2O + Acrylyl-CoA  (cytosol)
   Genes: CTHE_RS08010

2. L-aspartate 1-carboxy-lyase (beta-alanine-forming), EC 4.1.1.11, 4.1.1.15
   L-Aspartate + H+ → CO2 + beta-Alanine  (cytosol)
   Genes: panD

3. 3-aminopropanal:NAD+ oxidoreductase, EC 1.2.1.-, 1.2.1.19, 1.2.1.3
   NADH + 2 H+ + beta-Alanine ⇌ H2O + NAD + 3-Aminopropanal  (cytosol)
   Genes: CTHE_RS11640

4. (R)-Pantoate:beta-alanine ligase (AMP-forming), EC 6.3.2.1
   ATP + beta-Alanine + Pantoate → PPi + AMP + 2 H+ + PAN  (cytosol)
   Genes: panC

Subsystem: beta-Alanine metabolism